KBase model GCF_000940995.1: Transport, Vacuolar
Organism: Photobacterium gaetbulicola Gung47
3 reactions and 5 genes.
The model file names no subsystems; reactions are grouped by the subsystem or pathway that their identifiers have in BiGG, VMH, KEGG or MetaCyc, so a group may be only a fragment of its pathway.

1. H2Ot5
   H2O [cytosol] => H2O [extracellular space]

2. GLUt2
   L-Glutamate [extracellular space] + H+ [extracellular space] <=> L-Glutamate [cytosol] + H+ [cytosol]
   Genes: H744_RS22180 and H744_RS25105 and H744_RS22530

3. L-lysine transport out via proton antiport reversible
   L-Lysine [cytosol] + H+ [extracellular space] <=> L-Lysine [extracellular space] + H+ [cytosol]
   Genes: H744_RS08150 and H744_RS05440